ROS detoxification in Escherichia coli NC101
Subsystem of AGORA2 Escherichia coli NC101, a genome-scale metabolic model of Escherichia coli NC101, version 2.01. It holds 3 reactions and 8 genes.

1. Superoxide Dismutase, EC 1.15.1.1
   2 H+ + 2 superoxide => Hydrogen peroxide + O2  (cytosol)
   Genes: ECNC101_RS14440 or (ECNC101_RS16530 or WP_000007283.1) or ECNC101_RS16485 or WP_001298528.1

2. hydrogen peroxide reductase (thioredoxin), EC 1.11.1.7
   Hydrogen peroxide + Reduced thioredoxin => 2 H2O + Oxidized thioredoxin  (cytosol)
   Genes: ECNC101_RS07845

3. Hydrogen-Peroxide:Hydrogen-Peroxide Oxidoreductase Ec:1.11.1.6
   2 Hydrogen peroxide => 2 H2O + O2  (cytosol)
   Genes: (ECNC101_RS14630 or ECNC101_RS08660) or (ECNC101_RS14630 or ECNC101_RS08660)